A KEGG organism pathway
Organism: Bombus vosnesenskii (yellow-faced bumblebee) (Eukaryotes > Animals > Insects > Hymenoptera)
Derived from the reference map by orthology, which does not show that the pathway is active here.

[Reaction sequence 1]
Step 1: D-Fructose 6-phosphate => D-Glucosamine 6-phosphate. L-Glutamine + D-Fructose 6-phosphate <=> L-Glutamate + D-Glucosamine 6-phosphate (R00768, EC 2.6.1.16). Catalysed by glutamine---fructose-6-phosphate transaminase (isomerizing): 117231916.
Step 2: D-Glucosamine 6-phosphate => N-Acetyl-D-glucosamine 6-phosphate. Acetyl-CoA + D-Glucosamine 6-phosphate <=> CoA + N-Acetyl-D-glucosamine 6-phosphate (R02058, EC 2.3.1.4). Catalysed by glucosamine-phosphate N-acetyltransferase: Gnpnat (117232535).
Step 3: N-Acetyl-D-glucosamine 6-phosphate <=> N-Acetyl-alpha-D-glucosamine 1-phosphate (R08193, EC 5.4.2.3). Catalysed by phosphoacetylglucosamine mutase: nst (117239608).
Step 4: N-Acetyl-alpha-D-glucosamine 1-phosphate => UDP-N-acetyl-alpha-D-glucosamine. UTP + N-Acetyl-alpha-D-glucosamine 1-phosphate <=> Diphosphate + UDP-N-acetyl-alpha-D-glucosamine (R00416, EC 2.7.7.23). Catalysed by UDP-N-acetylglucosamine/UDP-N-acetylgalactosamine diphosphorylase: mmy (117231290).

[Reaction sequence 2]
Step 1: alpha-D-Glucose => alpha-D-Glucose 6-phosphate. ATP + alpha-D-Glucose <=> ADP + alpha-D-Glucose 6-phosphate (R01786, EC 2.7.1.1). Catalysed by hexokinase: Hex-A (117230814), 117233698.
Step 2: alpha-D-Glucose 6-phosphate => D-Glucose 1-phosphate. D-Glucose 1-phosphate <=> alpha-D-Glucose 6-phosphate (R00959, EC 5.4.2.2). Catalysed by phosphoglucomutase: Pgm1 (117230652); phosphoglucomutase / phosphopentomutase: Pgm2a (117238741).
Step 3: D-Glucose 1-phosphate => UDP-glucose. UTP + D-Glucose 1-phosphate <=> Diphosphate + UDP-glucose (R00289, EC 2.7.7.9). Catalysed by UTP--glucose-1-phosphate uridylyltransferase: UGP (117236522).

[Reaction sequence 3]
Step 1: D-Mannose => D-Mannose 6-phosphate. ATP + D-Mannose <=> ADP + D-Mannose 6-phosphate (R01326, EC 2.7.1.1). Catalysed by hexokinase: Hex-A, 117233698.
Step 2: D-Mannose 6-phosphate <=> D-Mannose 1-phosphate (R01818, EC 5.4.2.8). Catalysed by phosphomannomutase: Pmm2 (117231391).
Step 3: D-Mannose 1-phosphate => GDP-mannose. GTP + D-Mannose 1-phosphate <=> Diphosphate + GDP-mannose (R00885, EC 2.7.7.13). Catalysed by mannose-1-phosphate guanylyltransferase: Gmppb (117231277), Gmppa (117243017).

[Reaction sequence 4]
Step 1: alpha-D-Galactose => alpha-D-Galactose 1-phosphate. ATP + alpha-D-Galactose <=> ADP + alpha-D-Galactose 1-phosphate (R01092, EC 2.7.1.6). Catalysed by galactokinase: 117233773.
Step 2: alpha-D-Galactose 1-phosphate => UDP-alpha-D-galactose. UDP-glucose + alpha-D-Galactose 1-phosphate <=> D-Glucose 1-phosphate + UDP-alpha-D-galactose (R00955, EC 2.7.7.12). Catalysed by UDPglucose--hexose-1-phosphate uridylyltransferase: Galt (117235807).

[Reaction sequence 5]
Step 1: GDP-mannose => GDP-4-dehydro-6-deoxy-D-mannose. GDP-mannose <=> GDP-4-dehydro-6-deoxy-D-mannose + H2O (R00888, EC 4.2.1.47). Catalysed by GDPmannose 4,6-dehydratase: Gmd (117235257).
Step 2: GDP-4-dehydro-6-deoxy-D-mannose => GDP-L-fucose. GDP-L-fucose + NADP+ <=> GDP-4-dehydro-6-deoxy-D-mannose + NADPH + H+ (R05692, EC 1.1.1.271). Catalysed by GDP-L-fucose synthase: Gmer (117241847).

[Reaction sequence 6 (genes listed for only part of it)]
Step 1: UDP-glucose => UDP-glucuronate. UDP-glucose + H2O + 2 NAD+ <=> UDP-glucuronate + 2 NADH + 2 H+ (R00286, EC 1.1.1.22). Catalysed by UDPglucose 6-dehydrogenase: sgl (117242007).
Step 2: UDP-glucuronate => UDP-D-xylose. UDP-glucuronate <=> UDP-D-xylose + CO2 (R01384, EC 4.1.1.35). Catalysed by UDP-glucuronate decarboxylase: Uxs (117243562).
Step 3: UDP-D-xylose <=> UDP-L-arabinose. Reaction R01473. No gene is listed for this step.

[Further reactions]
N-Acetylneuraminate 9-phosphate => N-Acetylneuraminate. N-Acetylneuraminate 9-phosphate + H2O <=> N-Acetylneuraminate + Orthophosphate (R01805, EC 3.1.3.29). Catalysed by N-acylneuraminate-9-phosphatase: 117231041.
D-Fructose 6-phosphate <=> D-Mannose 6-phosphate. D-Mannose 6-phosphate <=> D-Fructose 6-phosphate (R00772, EC 5.3.1.8). Catalysed by mannose-6-phosphate isomerase: Mpi (117233702).
N-Acetyl-alpha-D-galactosamine 1-phosphate => UDP-N-acetyl-D-galactosamine. UTP + N-Acetyl-alpha-D-galactosamine 1-phosphate <=> Diphosphate + UDP-N-acetyl-D-galactosamine (R10183, EC 2.7.7.83). Catalysed by UDP-N-acetylglucosamine/UDP-N-acetylgalactosamine diphosphorylase: mmy.
myo-Inositol => D-Glucuronate. myo-Inositol + Oxygen <=> D-Glucuronate + H2O (R01184, EC 1.13.99.1). Catalysed by inositol oxygenase: Miox (117237723).
N-Acetyl-D-glucosamine => N-Acetyl-D-glucosamine 6-phosphate. ATP + N-Acetyl-D-glucosamine <=> ADP + N-Acetyl-D-glucosamine 6-phosphate (R01201, EC 2.7.1.59). Catalysed by N-acetylglucosamine kinase: Nagk (117240262).
UDP-glucose <=> UDP-alpha-D-galactose (R00291, EC 5.1.3.2). Catalysed by UDP-glucose 4-epimerase: 117234488, Gale (117238034).
alpha-D-Glucose 6-phosphate <=> D-Fructose 6-phosphate (R13199, EC 5.3.1.9). Catalysed by glucose-6-phosphate isomerase: Pgi (117234302).
D-Fructose => D-Fructose 6-phosphate. ATP + D-Fructose <=> ADP + D-Fructose 6-phosphate (R00760, EC 2.7.1.1). Catalysed by hexokinase: Hex-A, 117233698.
D-Glucosamine => D-Glucosamine 6-phosphate. ATP + D-Glucosamine <=> ADP + D-Glucosamine 6-phosphate (R01961, EC 2.7.1.1). Catalysed by hexokinase: Hex-A, 117233698.
N-Acetyl-D-galactosamine => N-Acetyl-alpha-D-galactosamine 1-phosphate. N-Acetyl-D-galactosamine + ATP <=> N-Acetyl-alpha-D-galactosamine 1-phosphate + ADP (R08967, EC 2.7.1.157). Catalysed by N-acetylgalactosamine kinase: Galk (117235041).

Name of this pathway: Biosynthesis of nucleotide sugars - Bombus vosnesenskii (yellow-faced bumblebee)
KEGG pathway bvk01250
Class: Pathway map

[Modules complete in this genome]
UDP-Glc biosynthesis, Glc => UDP-Glc (M00549)
UDP-Gal biosynthesis, Gal => UDP-Gal (M00554)
UDP-GlcNAc biosynthesis, eukaryotes, Fru-6P => UDP-GlcNAc (M00892)
GDP-L-Fuc biosynthesis, GDP-Man => GDP-L-Fuc (M01016)
UDP-GlcNAc biosynthesis, GlcNAc => UDP-GlcNAc (M01003)
GDP-Man biosynthesis, Man => GDP-Man (M01015)
GDP-Man biosynthesis, Fru-6P => GDP-Man (M01000)
